phaeogem Thalassiosira pseudonana: glucose and glucose-1-phosphate degradation
Organism: Thalassiosira pseudonana
3 reactions and 14 genes.

1. glucokinase (GLUCOKIN-RXN)
   D-glucopyranose + ATP => D-glucopyranose 6-phosphate + ADP + H+  (cytosol)
   Genes: (THAPSDRAFT_268372) or (THAPSDRAFT_261320) or (THAPSDRAFT_263566) or (THAPSDRAFT_263374)

2. phosphoglucomutase (PHOSPHOGLUCMUT-RXN)
   α-D-glucopyranose 1-phosphate <=> D-glucopyranose 6-phosphate  (cytosol)
   Genes: (THAPSDRAFT_25753) or (THAPS_263111) or (THAPSDRAFT_262059) or (THAPSDRAFT_260958) or (THAPSDRAFT_270348) or (THAPSDRAFT_268621)

3. D-Glucono-1,5-lactone lactonohydrolase (GLUCONOLACT-RXN)
   D-glucono-1,5-lactone + H2O => H+ + D-gluconate  (cytosol)
   Genes: (THAPSDRAFT_4338) or (THAPSDRAFT_3611) or (THAPS_7230) or (THAPSDRAFT_3124)

Genes: THAPSDRAFT_268372, THAPSDRAFT_261320, THAPSDRAFT_263566, THAPSDRAFT_263374, THAPSDRAFT_4338, THAPSDRAFT_3611, THAPS_7230, THAPSDRAFT_3124, THAPSDRAFT_25753, THAPS_263111, THAPSDRAFT_262059, THAPSDRAFT_260958, THAPSDRAFT_270348, THAPSDRAFT_268621